C_acetobutylicum (DriesClose/Validation-PaRMMoSaHN): L-phenylalanine degradation IV (mammalian, via side chain)
Organism: an organism or community that the file does not name
29 reactions and 10 genes.

reaction | equation | compartment | EC | gene rule | PMID
rxn00483_c0: L-Tryptophan:2-oxoglutarate aminotransferase | 2-Oxoglutarate + L-Tryptophan <=> L-Glutamate + Indolepyruvate | cytosol | 2.6.1.1, 2.6.1.57, 2.6.1.27 | BCPNCO_02110 or BCPNCO_05295 or BCPNCO_08855 or BCPNCO_09390 or BCPNCO_12185 | -
rxn00493_c0: L-Phenylalanine:2-oxoglutarate aminotransferase | 2-Oxoglutarate + L-Phenylalanine <=> L-Glutamate + Phenylpyruvate | cytosol | 2.6.1.1, 2.6.1.57, 2.6.1.27 | BCPNCO_02110 or BCPNCO_05295 or BCPNCO_08855 or BCPNCO_09390 or BCPNCO_12185 | -
rxn01947_c0: 5-Hydroxy-L-tryptophan:2-oxoglutarate aminotransferase | 2-Oxoglutarate + 5-Hydroxy-L-tryptophan <=> L-Glutamate + 5-Hydroxyindolepyruvate | cytosol | 2.6.1.1, 2.6.1.57, 2.6.1.27 | BCPNCO_02110 or BCPNCO_05295 or BCPNCO_08855 or BCPNCO_09390 or BCPNCO_12185 | -
rxn00997_c0: Phenyllactate:NAD+ oxidoreductase | NAD + PLCT <=> H+ + NADH + Phenylpyruvate | cytosol | 1.1.1.110, 1.1.1.222 | BCPNCO_08010 or BCPNCO_13810 or BCPNCO_15055 | -
rxn00998_c0: Phenyllactate:NADP+ oxidoreductase | NADP + PLCT <=> H+ + NADPH + Phenylpyruvate | cytosol | 1.1.1.110, 1.1.1.222 | BCPNCO_08010 or BCPNCO_13810 or BCPNCO_15055 | -
rxn01447_c0: Indolelactate:NAD+ oxidoreductase | NAD + Indolelactate <=> H+ + NADH + Indolepyruvate | cytosol | 1.1.1.110, 1.1.1.222 | BCPNCO_08010 or BCPNCO_13810 or BCPNCO_15055 | -
rxn01564_c0: Tryptamine:oxygen oxidoreductase(deaminating)(flavin-containing) | H2O + O2 + Tryptamine => H2O2 + NH3 + Indoleacetaldehyde | cytosol | 1.4.3.4, 1.4.3.9 | BCPNCO_18240 | -
rxn01715_c0: Tyramine:oxygen oxidoreductase(deaminating)(flavin-containing) | H2O + O2 + Tyramine => H2O2 + NH3 + 4-Hydroxyphenylacetaldehyde | cytosol | 1.4.3.4, 1.4.3.9 | BCPNCO_18240 | -
rxn01833_c0: Aminoacetone:oxygen oxidoreductase(deaminating)(flavin-containing) | H2O + O2 + Aminoacetone => H2O2 + NH3 + 2-Oxopropanal | cytosol | 1.4.3.4, 1.4.3.9 | BCPNCO_18240 | -
rxn01836_c0: 4-[(1R)-2-Amino-1-hydroxyethyl]-1,2-benzenediol:oxygen oxidoreductase(deaminating)(flavin-containing) | H2O + O2 + Arterenol => H2O2 + NH3 + 3,4-Dihydroxymandelaldehyde | cytosol | 1.4.3.4, 1.4.3.9 | BCPNCO_18240 | -
rxn01903_c0: Phenethylamine:oxygen oxidoreductase (deaminating) | H2O + O2 + Phenethylamine => H2O2 + NH3 + alpha-Tolualdehyde | cytosol | 1.4.3.4, 1.4.3.9 | BCPNCO_18240 | -
rxn01840_c0: Phenylacetaldehyde:NAD+ oxidoreductase | H2O + NAD + alpha-Tolualdehyde <=> H+ + NADH + PACT | cytosol | 1.2.1.5 | BCPNCO_18690 | -
rxn02081_c0: 5-Hydroxytryptamine:oxygen oxidoreductase(deaminating)(flavin-containing) | H2O + O2 + Serotonin => H2O2 + NH3 + 5-Hydroxyindoleacetaldehyde | cytosol | 1.4.3.4, 1.4.3.9 | BCPNCO_18240 | -
rxn02087_c0: 4-[(1R)-1-Hydroxy-2-(methylamino)ethyl]-1,2-benzenediol:oxygen oxidoreductase(deaminating)(flavin-containing) | H2O + O2 + L-Adrenaline => H2O2 + 3,4-Dihydroxymandelaldehyde + Methanamine | cytosol | 1.4.3.4, 1.4.3.9 | BCPNCO_18240 | -
rxn02392_c0: 4-hydroxyphenyllactate:NAD+ oxidoreductase | NAD + HPL <=> H+ + NADH + p-hydroxyphenylpyruvate | cytosol | 1.1.1.110, 1.1.1.222 | BCPNCO_08010 or BCPNCO_13810 or BCPNCO_15055 | -
rxn02393_c0: (R)-3-(4-hydroxyphenyl)lactate:NAD+ 2-oxidoreductase | NAD + (R)-3-(4-Hydroxyphenyl)lactate <=> H+ + NADH + p-hydroxyphenylpyruvate | cytosol | 1.1.1.110, 1.1.1.222 | BCPNCO_08010 or BCPNCO_13810 or BCPNCO_15055 | -
rxn02394_c0: 4-Hydroxyphenyllactate:NADP+ oxidoreductase | NADP + HPL <=> H+ + NADPH + p-hydroxyphenylpyruvate | cytosol | 1.1.1.110, 1.1.1.222 | BCPNCO_08010 or BCPNCO_13810 or BCPNCO_15055 | -
rxn02395_c0: (R)-3-(4-hydroxyphenyl)lactate:NADP+ 2-oxidoreductase | NADP + (R)-3-(4-Hydroxyphenyl)lactate <=> H+ + NADPH + p-hydroxyphenylpyruvate | cytosol | 1.1.1.110, 1.1.1.222 | BCPNCO_08010 or BCPNCO_13810 or BCPNCO_15055 | -
rxn02826_c0: N-Acetylputrescine:oxygen oxidoreductase(deaminating)(flavin-containing) | H2O + O2 + N-Acetylputrescine => H2O2 + NH3 + N4-Acetylaminobutanal | cytosol | 1.4.3.4, 1.4.3.9 | BCPNCO_18240 | -
rxn02993_c0: 4-(2-Aminoethyl)-1,2-benzenediol:oxygen oxidoreductase(deaminating)(flavin-containing) | H2O + O2 + Dopamine => H2O2 + NH3 + Protocatechuatealdehyde | cytosol | 1.4.3.4, 1.4.3.9 | BCPNCO_18240 | -
rxn03195_c0: N-Methylhistamine:oxygen oxidoreductase (deaminating) (copper-containing) | H2O + O2 + 3-Methylhistamine => H2O2 + NH3 + Methylimidazoleacetaldehyde | cytosol | 1.4.3.4, 1.4.3.9 | BCPNCO_18240 | -
rxn03342_c0: 3-Methoxytyramine:oxygen oxidoreductase (deaminating) (copper-containing) | H2O + O2 + 3-Methoxytyramine => H2O2 + NH3 + 3-Methoxy-4-hydroxyphenylacetaldehyde | cytosol | 1.4.3.4, 1.4.3.9 | BCPNCO_18240 | -
rxn03345_c0: L-Normetanephrine:oxygen oxidoreductase (deaminating) (copper-containing) | H2O + O2 + L-Normetanephrine => H2O2 + NH3 + 3-Methoxy-4-hydroxyphenylglycolaldehyde | cytosol | 1.4.3.4, 1.4.3.9 | BCPNCO_18240 | -
rxn03346_c0: L-Metanephrine:oxygen oxidoreductase (deaminating) (flavin-containing) | H2O + O2 + L-Metanephrine => H2O2 + Methanamine + 3-Methoxy-4-hydroxyphenylglycolaldehyde | cytosol | 1.4.3.4, 1.4.3.9 | BCPNCO_18240 | -
rxn03358_c0: 3-Hydroxykynurenamine:oxygen oxidoreductase(deaminating)(flavin-containing) | O2 + 3-Hydroxykynurenamine => H2O2 + NH3 + Quinoline-4,8-diol | cytosol | 1.4.3.4, 1.4.3.9 | BCPNCO_18240 | -
rxn03359_c0: 5-Hydroxykynurenamine:oxygen oxidoreductase(deaminating)(flavin-containing) | O2 + 5-Hydroxykynurenamine => H2O2 + NH3 + Quinoline-4,6-diol | cytosol | 1.4.3.4, 1.4.3.9 | BCPNCO_18240 | -
rxn11875_c0: didemethylcitalopram:oxygen oxidoreductase(deaminating)(flavin-containing) | H2O + O2 + Didemethylcitalopram => H2O2 + NH3 + Citalopram aldehyde | cytosol | 1.4.3.4, 1.4.3.9 | BCPNCO_18240 | -
rxn12038_c0: Citalopram:oxygen oxidoreductase(deaminating)(flavin-containing) | H2O + O2 + Citalopram => H2O2 + Citalopram aldehyde + (CH3)2NH | cytosol | 1.4.3.4, 1.4.3.9 | BCPNCO_18240 | -
rxn12039_c0: Demethylcitalopram:oxygen oxidoreductase(deaminating)(flavin-containing) | H2O + O2 + Demethylcitalopram => H2O2 + Methanamine + Citalopram aldehyde | cytosol | 1.4.3.4, 1.4.3.9 | BCPNCO_18240 | -